Ubiquinone and other terpenoid-quinone biosynthesis in Enterococcus faecium E1613
Subsystem of AGORA2 Enterococcus faecium E1613, a genome-scale metabolic model of Enterococcus faecium E1613, version 2.01. It holds 19 reactions and 3 genes.

reaction | equation | compartment | EC | gene rule | PMID
ICHORS: isochorismate synthase | chorismate <-> Isochorismate | cytosol | 5.4.99.6 | - | -
2S6HCC: 2 succinyl 6 hydroxy 2 4 cyclohexadiene 1 carboxylate synthase | 2-Oxoglutarate + H+ + Isochorismate <-> 2-Succinyl-6-hydroxy-2,4-cyclohexadiene-1-carboxylate + CO2 + Pyruvate | cytosol | 4.2.99.20, 2.2.1.9 | - | -
SUCBZS: O-succinylbenzoate-CoA synthase | 2-Succinyl-6-hydroxy-2,4-cyclohexadiene-1-carboxylate -> H2O + o-Succinylbenzoate | cytosol | 4.2.1.- | 1138903.3.2121.peg | -
SUCBZL: o-succinylbenzoate-CoA ligase | ATP + CoA + o-Succinylbenzoate -> AMP + Diphosphate + O-Succinylbenzoyl-CoA | cytosol | 6.2.1.26 | - | -
DHNAS: 1,4-dihydroxy-2-naphthoyl-CoA synthase | H+ + O-Succinylbenzoyl-CoA -> 1,4-Dihydroxy-2-naphthoyl-CoA + H2O | cytosol | - | - | -
NCOAH: 1,4-dihydroxy-2-naphthoyl-CoA hydrolase | 1,4-Dihydroxy-2-naphthoyl-CoA + H2O -> CoA + 1,4-Dihydroxy-2-naphthoate + H+ | cytosol | - | - | -
DHNAOT: 1,4-dihydroxy-2-naphthoate octaprenyltransferase | 1,4-Dihydroxy-2-naphthoate + all-trans-Octaprenyl diphosphate -> 2-Demethylmenaquinone 8 + CO2 + H+ + Diphosphate | cytosol | - | 1138903.3.1773.peg | -
AMMQT8r: S-adenosylmethione:2-demthylmenaquinone methyltransferase (menaquinone 8) | 2-Demethylmenaquinone 8 + S-Adenosyl-L-methionine <-> S-Adenosyl-L-homocysteine + H+ + Menaquinone 8 | cytosol | - | - | -
AMMQT72: S-adenosylmethione,2-demthylmenaquinone methyltransferase (menaquinone 7) | S-Adenosyl-L-homocysteine + Menaquinol 7 + NADP+ -> 2-Demethylmenaquinone 7 + S-Adenosyl-L-methionine + NADPH | cytosol | - | - | -
DHNAOT7: 1,4-dihydroxy-2-naphthoate polyprenyltransferase | 2-Demethylmenaquinone 7 + CO2 + NADH + Diphosphate -> 1,4-Dihydroxy-2-naphthoate + all-trans-Heptaprenyl diphosphate + NAD+ | cytosol | 2.5.1.74 | - | -
DHNAOT4: 1,4-dihydroxy-2-naphthoate octaprenyltransferase | 1,4-Dihydroxy-2-naphthoate + H+ + all-trans-Octaprenyl diphosphate -> 2-Demethylmenaquinol 8 + CO2 + Diphosphate | cytosol | 2.5.1.74 | - | -
AMMQLT8: S-adenosylmethione:2-demthylmenaquinole methyltransferase (menaquinone 8) | 2-Demethylmenaquinol 8 + S-Adenosyl-L-methionine -> S-Adenosyl-L-homocysteine + H+ + Menaquinol 8 | cytosol | 2.1.1.163 | - | -
DMQMT: 3-Dimethylubiquinonol 3-methyltransferase | 2-Octaprenyl-3-methyl-5-hydroxy-6-methoxy-1,4-benzoquinol + S-Adenosyl-L-methionine -> S-Adenosyl-L-homocysteine + H+ + Ubiquinol-8 | cytosol | 2.1.1.64 | - | -
OMBZLM: 2-Octaprenyl-6-methoxy-benzoquinol methylase | 2-Octaprenyl-6-methoxy-1,4-benzoquinol + S-Adenosyl-L-methionine -> 2-Octaprenyl-3-methyl-6-methoxy- 1,4-benzoquinol + S-Adenosyl-L-homocysteine + H+ | cytosol | 2.1.1.201 | - | -
OMMBLHX3: 2-Octaprenyl-3-methyl-6-methoxy-1,4-benzoquinol hydroxylase (anaerobic) | 2-Octaprenyl-3-methyl-6-methoxy- 1,4-benzoquinol + 2 ATP + 3 H2O + NAD+ -> 2-Octaprenyl-3-methyl-5-hydroxy-6-methoxy-1,4-benzoquinol + 2 ADP + 3 H+ + NADH + 2 phosphate | cytosol | 1.14.13.- | - | -
NPHS: naphthoate synthase | O-Succinylbenzoyl-CoA -> CoA + 1,4-Dihydroxy-2-naphthoate | cytosol | 4.1.3.36 | - | -
OMPHHX3: 2-octaprenyl-6-methoxyphenol hydroxylase (anaerobic) | 2-Octaprenyl-6-methoxyphenol + 2 ATP + 3 H2O + NAD+ -> 2-Octaprenyl-6-methoxy-1,4-benzoquinol + 2 ADP + 3 H+ + NADH + 2 phosphate | cytosol | 1.14.13.- | - | -
OPHBDC: Octaprenyl-hydroxybenzoate decarboxylase | 3-Octaprenyl-4-hydroxybenzoate + H+ -> 2-Octaprenylphenol + CO2 | cytosol | 4.1.1.- | 1138903.3.2225_6.peg | -
OPHHX3: 2-Octaprenylphenol hydroxylase (anaerobic) | 2-Octaprenylphenol + 2 ATP + 3 H2O + NAD+ -> 2-Octaprenyl-6-hydroxyphenol + 2 ADP + 3 H+ + NADH + 2 phosphate | cytosol | - | - | -